GCA_000010425.1 (dienerlab/2026_strain_course): L-isoleucine degradation I
Organism: an organism or community that the file does not name
3 reactions and 1 gene.

reaction | equation | compartment | EC | gene rule | PMID
rxn00806_c0: L-Leucine:2-oxoglutarate aminotransferase | 2-Oxoglutarate + L-Leucine <-> L-Glutamate + 4MOP | cytosol | 2.6.1.42 | AP009256_1_769 | -
rxn00903_c0: L-Valine:2-oxoglutarate aminotransferase | 2-Oxoglutarate + L-Valine <-> L-Glutamate + 3-Methyl-2-oxobutanoate | cytosol | 2.6.1.42 | AP009256_1_769 | -
rxn01575_c0: L-Isoleucine:2-oxoglutarate aminotransferase | 2-Oxoglutarate + L-Isoleucine <-> L-Glutamate + 3MOP | cytosol | 2.6.1.42 | AP009256_1_769 | -